Generic genome-scale metabolic model of Homo sapiens (QuantitativeBiology/ai-hackathon-humangem): Glycolysis / Gluconeogenesis
Organism: Homo sapiens
43 reactions and 69 genes.

- ethanol + NAD+ => acetaldehyde + H+ + NADH in the cytosol. ethanol:NAD+ oxidoreductase (EC 1.1.1.1, 1.1.1.71), encoded by ADH6 or ADH1A or ADH7 or ADH1B or ADH5 or ADH4 or ADH1C. PMID 10868354, 12491384, 12818203, 14674758, 15289102, 15299346, 15327949, 15682493, 15713978.
- acetaldehyde + H2O + NADP+ => acetate + 2 H+ + NADPH in the cytosol. Acetaldehyde:NADP+ oxidoreductase (EC 1.2.1.5), encoded by ALDH3B1 or ALDH3A1 or ALDH3B2. PMID 16411662, 2060039, 7779080, 8155713, 8605195, 9228057.
- acetate + ATP + CoA => acetyl-CoA + AMP + PPi in the cytosol. Acetate:CoA ligase (AMP-forming) (EC 6.2.1.1), encoded by ACSS2. PMID 10843999, 11150295, 2884217, 4737256, 5995.
- acetate + ATP + H+ => acetyl adenylate + PPi in the cytosol. ATP:acetate adenylyltransferase (EC 6.2.1.1), encoded by ACSS2. PMID 10843999, 14086739, 238571, 2901103.
- acetyl adenylate + CoA => acetyl-CoA + AMP + H+ in the cytosol. acetyl adenylate:CoA acetyltransferase (EC 6.2.1.1), encoded by ACSS2. PMID 10843999, 14086739, 238571, 2901103.
- ethanol + NADP+ => acetaldehyde + H+ + NADPH in the cytosol. Ethanol:NADP+ oxidoreductase (EC 1.1.1.2), encoded by AKR1A1.
- H+ + NADH + pyruvate <=> L-lactate + NAD+ in the peroxisome. (S)-Lactate:NAD+ oxidoreductase (EC 1.1.1.27), encoded by LDHB or LDHA. PMID 12042361, 17045662, 7449128, 9927705, 25247702.
- DHAP + erythrose-4-phosphate => sedoheptulose-1,7-bisphosphate in the cytosol. sedoheptulose 1,7-bisphosphate D-glyceraldehyde-3-phosphate-lyase (EC 4.1.2.13), encoded by ALDOC or ALDOB. PMID 10214945, 2198022, 4052378, 4084320, 6952783.
- H2O + methylglyoxal + NADP+ => 2 H+ + NADPH + pyruvate in the cytosol. 2-Oxopropanal:NADP+ oxidoreductase (EC 1.2.1.49), no gene assigned. PMID 20958, 4383524, 4391087, 6014, 7107625, 7107626, 7144586, 7763257, 7993370.
- H+ + NADH + pyruvate <=> L-lactate + NAD+ in the cytosol. (S)-Lactate:NAD+ oxidoreductase (EC 1.1.1.27), encoded by LDHB or LDHA or LDHC or LDHAL6A or LDHAL6B. PMID 12042361, 17045662, 7449128, 9927705.
- 2-phospho-D-glycerate <=> H2O + PEP in the cytosol. 2-phospho-D-glycerate hydro-lyase (phosphoenolpyruvate-forming) (EC 4.2.1.11), encoded by ENO1 or ENO3 or ENO2. PMID 3536714, 7357031.
- ADP + H+ + PEP => ATP + pyruvate in the cytosol. ATP:pyruvate 2-O-phosphotransferase (EC 2.7.1.40), encoded by PKM or PKLR. PMID 1009117, 7154942.
- 2-phospho-D-glycerate <=> 3-phospho-D-glycerate in the cytosol. D-phosphoglycerate 2,3-phosphomutase (EC 5.4.2.11), encoded by PGAM2 or PGAM1 or BPGM or PGAM4. PMID 2840859, 6322090, 9688259.
- 1,3-bisphospho-D-glycerate + ADP <=> 3-phospho-D-glycerate + ATP in the cytosol. ATP:3-phospho-D-glycerate 1-phosphotransferase (EC 2.7.2.3), encoded by CRISP3 or PGK1 or PGK2. PMID 367367, 4203909.
- 1,3-bisphospho-D-glycerate + H2O => 3-phospho-D-glycerate + H+ + Pi in the cytosol. 3-Phospho-D-glyceroyl phosphate phosphohydrolase (EC 3.6.1.7), encoded by ACYP1 or ACYP2.
- 1,3-bisphospho-D-glycerate => 2,3-bisphospho-D-glycerate + H+ in the cytosol. 3-phospho-D-glycerate 1,2-phosphomutase (EC 5.4.2.11, 5.4.2.4), encoded by PGAM2 or PGAM1 or BPGM or PGAM4.
- 2,3-bisphospho-D-glycerate + H2O => 3-phospho-D-glycerate + Pi in the cytosol. 2,3-bisphospho-D-glycerate 2-phosphohydrolase (EC 3.6.1.7), encoded by ACYP1 or ACYP2.
- 1,3-bisphospho-D-glycerate + H+ + NADH <=> D-glyceraldehyde 3-phosphate + NAD+ + Pi in the cytosol. D-glyceraldehyde-3-phosphate:NAD+ oxidoreductase (phosphorylating) (EC 1.2.1.12), encoded by GAPDHS or GAPDH. PMID 12027953, 14993695, 3370218, 7144574.
- DHAP + D-glyceraldehyde 3-phosphate <=> fructose-1,6-bisphosphate in the cytosol. fructose-bisphosphate aldolase (DHAP) (EC 4.1.2.13), encoded by ALDOC or ALDOB or ALDOA. PMID 10641038, 10797566, 12417303, 12676688, 1392515, 2752067.
- fructose-1,6-bisphosphate + H2O => fructose-6-phosphate + Pi in the cytosol. D-Fructose-1,6-bisphosphate 1-phosphohydrolase (EC 3.1.3.11), encoded by FBP2 or FBP1. PMID 15295071, 214743, 3032541.
- fructose-6-phosphate + UTP => fructose-1,6-bisphosphate + H+ + UDP in the cytosol. UTP:D-fructose-6-phosphate 1-phosphotransferase (EC 2.7.1.11), encoded by PFKP or PFKL or PFKM. PMID 11945275, 4276999.
- ATP + fructose-6-phosphate => ADP + fructose-1,6-bisphosphate + H+ in the cytosol. ATP:D-fructose-6-phosphate 1-phosphotransferase (EC 2.7.1.11), encoded by PFKP or PFKL or PFKM. PMID 12049998, 5667967.
- fructose-6-phosphate <=> glucose-6-phosphate in the cytosol. D-glucose-6-phosphate aldose-ketose-isomerase (EC 5.3.1.9), encoded by GPI. PMID 2272676, 2843500.
- glucose-1-phosphate <=> glucose-6-phosphate in the cytosol. alpha-D-glucose 1,6-phosphomutase (EC 5.4.2.2, 5.4.2.5, 5.4.2.6), encoded by PGM1 or PGM2. PMID 600270.
- DHAP <=> D-glyceraldehyde 3-phosphate in the cytosol. D-glyceraldehyde-3-phosphate aldose-ketose-isomerase (EC 5.3.1.1), encoded by TPI1. PMID 1168838, 15262334, 15522269, 1959537, 2339591.
- acetaldehyde + H2O + NAD+ => acetate + 2 H+ + NADH in the mitochondria. Acetaldehyde:NAD+ oxidoreductase (EC 1.2.1.3), encoded by ALDH3A2 or ALDH2 or ALDH1B1 or ALDH9A1 or ALDH7A1.
- acetate + ATP + CoA => acetyl-CoA + AMP + PPi in the mitochondria. Acetate:CoA ligase (AMP-forming) (EC 6.2.1.1), encoded by ACSS3 or ACSS1. PMID 10843999, 11150295, 2884217, 4737256, 5995.
- ethanol + H2O2 => acetaldehyde + 2 H2O in the peroxisome. catalase (ethanol) (EC 1.11.1.6), encoded by CAT.
- ethanol + H+ + NADPH + O2 => acetaldehyde + 2 H2O + NADP+ in the cytosol. cytochrome P450 (ethanol) (EC 1.14.14.1), encoded by CYP2E1.
- alpha-D-glucose => beta-D-glucose in the nucleus. MAR20035 (EC 5.1.3.3), encoded by GALM.
- alpha-D-glucose => beta-D-glucose in the cytosol. MAR20036 (EC 5.1.3.3), encoded by GALM.
- beta-D-glucose <=> glucose in the cytosol. D-glucose 1-epimerase (EC 5.1.3.3), encoded by GALM.
- ATP + glucose => ADP + glucose-6-phosphate + H+ in the cytosol. ATP:D-glucose 6-phosphotransferase (EC 2.7.1.1, 2.7.1.2, 2.7.1.147), encoded by GCK or HKDC1 or HK1 or HK2 or HK3. PMID 16906315, 7061426, 7150652, 8717435.
- ADP + glucose => AMP + glucose-6-phosphate + H+ in the cytosol. ADP:D-glucose 6-phosphotransferase (EC 2.7.1.147), encoded by ADPGK.
- H2O + NADP+ + octanal => 2 H+ + NADPH + octanoic acid in the cytosol. MAR20037 (EC 1.2.1.3, 1.2.1.5), encoded by ALDH3B1.
- H2O + NADP+ + hexanal => 2 H+ + hexanoic acid + NADPH in the cytosol. MAR20040 (EC 1.2.1.3, 1.2.1.5), encoded by ALDH3B1.
- 4-hydroxy-2-nonenal + H2O + NADP+ => 2 H+ + NADPH + (E)-4-hydroxynon-2-enoate in the cytosol. MAR20041 (EC 1.2.1.-), encoded by ALDH3B1.
- H2O + NADP+ + (2E)-octenal => 2 H+ + NADPH + (2E)-octenoate in the cytosol. MAR20042 (EC 1.2.1.5), encoded by ALDH3B1.
- H2O + NAD+ + (2E)-octenal => 2 H+ + NADH + (2E)-octenoate in the cytosol. MAR20043 (EC 1.2.1.-), encoded by ALDH3B1.
- 2-(alpha-hydroxyethyl)thiamine-diphosphate + lipoamide => S-acetyldihydrolipoamide + thiamin-PP in the mitochondria. MAR20069, encoded by (PDHA1 and PDHB and DLAT) or (PDHA2 and PDHB and DLAT).
- CoA + S-acetyldihydrolipoamide => acetyl-CoA + dihydrolipoamide in the mitochondria. acetyl-CoA:enzyme N6-(dihydrolipoyl)lysine S-acetyltransferase (EC 2.3.1.12), encoded by PDHX and DLAT. PMID 12108679, 14741190.
- glucose-6-phosphate + H2O => glucose + Pi in the endoplasmic reticulum. D-Glucose-6-phosphate phosphohydrolase (EC 3.1.3.9), encoded by G6PC1 or G6PC3 or G6PC2. PMID 12101013, 12485600, 1662952, 6291517, 6321405, 6935637.
- carbamoyl-phosphate + glucose => CO2 + glucose-6-phosphate + NH3 in the endoplasmic reticulum. glucose-6-phosphatase (carbamoyl-phosphate) (EC 3.1.3.9), encoded by G6PC2.